filtered-Reactions.tbl (DriesClose/Validation-PaRMMoSaHN): L-phenylalanine degradation VI (Stickland reaction)
Organism: an organism or community that the file does not name
12 reactions and 18 genes.

1. L-Tryptophan:2-oxoglutarate aminotransferase, EC 2.6.1.1, 2.6.1.57, 2.6.1.27
   2-Oxoglutarate + L-Tryptophan <=> L-Glutamate + Indolepyruvate  (cytosol)
   Genes: NOEMGP_12130 or NOEMGP_22015

2. L-Phenylalanine:2-oxoglutarate aminotransferase, EC 2.6.1.1, 2.6.1.57, 2.6.1.27
   2-Oxoglutarate + L-Phenylalanine <=> L-Glutamate + Phenylpyruvate  (cytosol)
   Genes: NOEMGP_12130 or NOEMGP_18415 or NOEMGP_22015

3. 5-Hydroxy-L-tryptophan:2-oxoglutarate aminotransferase, EC 2.6.1.1, 2.6.1.57, 2.6.1.27
   2-Oxoglutarate + 5-Hydroxy-L-tryptophan <=> L-Glutamate + 5-Hydroxyindolepyruvate  (cytosol)
   Genes: NOEMGP_12130 or NOEMGP_22015

4. (E)-cinnamoyl-CoA:(R)-phenyllactate CoA-transferase, EC 2.8.3.17
   H+ + PLCT + Cinnamoyl-CoA => (E)-Cinnamate + (R)-Phenyllactyl-CoA  (cytosol)
   Genes: NOEMGP_09950 or NOEMGP_15030

5. 3-(aryl)acrylate reductase, EC 1.3.8.15
   (E)-Cinnamate + ETF-Reduced => H+ + ETF-Oxidized + Phenylpropanoate  (cytosol)
   Genes: NOEMGP_08315 or NOEMGP_09935 or NOEMGP_10630 or NOEMGP_10690 or NOEMGP_13935

6. (R)-3-(aryl)lactoyl-CoA dehydratase, EC 4.2.1.175
   (R)-Phenyllactyl-CoA => H+ + H2O + Cinnamoyl-CoA  (cytosol)
   Genes: (NOEMGP_09940 or NOEMGP_14200 or NOEMGP_15020 or NOEMGP_18340) and (NOEMGP_09945 or NOEMGP_14195 or NOEMGP_15025 or NOEMGP_18335)

7. (R)-3-(aryl)lactoyl-CoA dehydratase, EC 4.2.1.175
   (R)-3-(indol-3-yl)lactoyl-CoA => H2O + (E)-3-(indol-3-yl)acryloyl-CoA  (cytosol)
   Genes: (NOEMGP_09940 or NOEMGP_14200 or NOEMGP_15020 or NOEMGP_18340) and (NOEMGP_09945 or NOEMGP_14195 or NOEMGP_15025 or NOEMGP_18335)

8. 3-(aryl)acryloyl-CoA:(R)-3-(aryl)lactate CoA-transferase, EC 2.8.3.17
   (E)-3-(indol-3-yl)acryloyl-CoA + Indolelactate <=> (R)-3-(indol-3-yl)lactoyl-CoA + (2E)-3-(1H-indol-3-yl)prop-2-enoate  (cytosol)
   Genes: NOEMGP_09950 or NOEMGP_15030

9. 3-(aryl)acrylate reductase, EC 1.3.8.15
   ETF-Reduced + (2E)-3-(1H-indol-3-yl)prop-2-enoate => H+ + ETF-Oxidized + 3-(1H-indol-3-yl)propanoate  (cytosol)
   Genes: NOEMGP_08315 or NOEMGP_09935 or NOEMGP_10630 or NOEMGP_10690 or NOEMGP_13935

10. (R)-3-(aryl)lactoyl-CoA dehydratase, EC 4.2.1.175
   (2R)-2-hydroxy-3-(4-hydroxyphenyl)propanoyl-CoA => H2O + 4-Coumaroyl-CoA  (cytosol)
   Genes: (NOEMGP_09940 or NOEMGP_14200 or NOEMGP_15020 or NOEMGP_18340) and (NOEMGP_09945 or NOEMGP_14195 or NOEMGP_15025 or NOEMGP_18335)

11. 3-(aryl)acryloyl-CoA:(R)-3-(aryl)lactate CoA-transferase, EC 2.8.3.17
   4-Coumaroyl-CoA + (R)-3-(4-Hydroxyphenyl)lactate <=> 4-Coumarate + (2R)-2-hydroxy-3-(4-hydroxyphenyl)propanoyl-CoA  (cytosol)
   Genes: NOEMGP_09950 or NOEMGP_15030

12. 3-(aryl)acrylate reductase, EC 1.3.8.15
   4-Coumarate + ETF-Reduced => H+ + ETF-Oxidized + Phloretate  (cytosol)
   Genes: NOEMGP_08315 or NOEMGP_09935 or NOEMGP_10630 or NOEMGP_10690 or NOEMGP_13935